One subsystem of 1003201.3 (emmamglass/ProbioticsAndWomensHealth), a genome-scale metabolic model of Rickettsia typhi str. TH1527: 3 reactions and 4 genes.
The model file names no subsystems; reactions are grouped by the subsystem or pathway that their identifiers have in BiGG, VMH, KEGG or MetaCyc, so a group may be only a fragment of its pathway.
The model names genes by KEGG entries, such as pstg:E8M01_18255. These are probably homologs, not this organism's own genes.

- H2O + NAD + Vanillin <-> Vanillate + NADH + 2 H+ in the cytosol. vanillin:NAD oxidoreductase (EC 1.2.1.67), encoded by pstg:E8M01_18255.
- Benzamide + H2O -> Benzoate + NH3 in the cytosol. Acylamide aminohydrolase (EC 3.5.1.4), encoded by lagg:B0E33_10030 or vei:Veis_0353.
- 4-Hydroxybenzoate + H+ -> Phenol + CO2 in the cytosol. 4-Hydroxybenzoate Carboxy-Lyase (Phenol-Forming) (EC 4.1.1.61), encoded by rty:RT0530.

Genes: pstg:E8M01_18255, lagg:B0E33_10030, vei:Veis_0353, rty:RT0530

Subsystem: Aminobenzoate degradation